Sulfur metabolism - Lysinibacillus sp. YS11
KEGG pathway lys00920
Organism: Lysinibacillus sp. YS11 (Prokaryotes > Bacteria > Bacilli > Lysinibacillus)
Projected from a reference pathway through KEGG orthologs, so not all of it need apply to this organism.
Class: Metabolism > Energy metabolism

## Assimilatory sulfate reduction, sulfate => H2S (module M00176, complete in this genome)
(1) Sulfate <=> Adenylyl sulfate. ATP + Sulfate <=> Diphosphate + Adenylyl sulfate (R00529, EC 2.7.7.4). Catalysed by sulfate adenylyltransferase: sat (LBYS11_18040).
(2) Adenylyl sulfate => 3'-Phosphoadenylyl sulfate. ATP + Adenylyl sulfate <=> ADP + 3'-Phosphoadenylyl sulfate (R00509, EC 2.7.1.25). Catalysed by adenylylsulfate kinase: cysC (LBYS11_18035).
(3) 3'-Phosphoadenylyl sulfate => Sulfite. Thioredoxin + 3'-Phosphoadenylyl sulfate <=> Thioredoxin disulfide + Sulfite + Adenosine 3',5'-bisphosphate (R02021, EC 1.8.4.8). Catalysed by phosphoadenosine phosphosulfate reductase: LBYS11_18050.
(4) Sulfite <=> Hydrogen sulfide. Hydrogen sulfide + 3 NADP+ + 3 H2O <=> Sulfite + 3 NADPH + 3 H+ (R00858, EC 1.8.1.2). Catalysed by sulfite reductase (NADPH) flavoprotein alpha-component: LBYS11_18080; sulfite reductase (NADPH) hemoprotein beta-component: LBYS11_18075.

## Cysteine biosynthesis, serine => cysteine (module M00021, complete in this genome)
(1) L-Serine => O-Acetyl-L-serine. L-Serine + Acetyl-CoA <=> O-Acetyl-L-serine + CoA (R00586, EC 2.3.1.30). Catalysed by serine O-acetyltransferase: LBYS11_22345.
(2) O-Acetyl-L-serine + Hydrogen sulfide => L-Cysteine. O-Acetyl-L-serine + Hydrogen sulfide <=> L-Cysteine + Acetate (R00897, EC 2.5.1.47). Catalysed by cysteine synthase: cysK (LBYS11_00605).

## Further reactions
  Thiosulfate => Tetrathionate. 2 Thiosulfate + Decylubiquinone <=> Tetrathionate + Decylubiquinol (R07177, EC 1.8.5.2). Catalysed by thiosulfate dehydrogenase (quinone) large subunit: LBYS11_05250.
  3'-Phosphoadenylyl sulfate => Adenylyl sulfate. 3'-Phosphoadenylyl sulfate + H2O <=> Adenylyl sulfate + Orthophosphate (R00508, EC 3.1.3.7). Catalysed by bifunctional oligoribonuclease and PAP phosphatase NrnA: LBYS11_17020.
  O-Succinyl-L-homoserine + Hydrogen sulfide => Succinate + L-Homocysteine. O-Succinyl-L-homoserine + Hydrogen sulfide <=> L-Homocysteine + Succinate (R01288, EC 2.5.1.48). Catalysed by cystathionine gamma-synthase: LBYS11_13625.
  Thiosulfate => Sulfite. Thiosulfate + Cyanide ion <=> Sulfite + Thiocyanate (R01931, EC 2.8.1.1). Catalysed by thiosulfate/3-mercaptopyruvate sulfurtransferase: LBYS11_07600.
  L-Homoserine => O-Succinyl-L-homoserine. Succinyl-CoA + L-Homoserine <=> CoA + O-Succinyl-L-homoserine (R01777, EC 2.3.1.46). Catalysed by homoserine O-succinyltransferase/O-acetyltransferase: LBYS11_11850.
  Alkanesulfonate => Sulfite. Alkanesulfonate + Reduced FMN + Oxygen <=> Aldehyde + FMN + Sulfite + H2O (R07210, EC 1.14.14.5). Catalysed by FMN reductase: ssuE (LBYS11_03715), LBYS11_13755, LBYS11_02195.
  Methanesulfonic acid => Sulfite. Methanesulfonic acid + Reduced FMN + Oxygen <=> FMN + Sulfite + H2O + Formaldehyde (R10206, EC 1.14.14.34, 1.14.14.5). Catalysed by FMN reductase: ssuE, LBYS11_13755, LBYS11_02195.

## Other genes on the map
  LBYS11_18055: sulfate ABC transporter substrate-binding protein [K23163]
  cysT (LBYS11_18060): sulfate ABC transporter permease subunit CysT [K02046]
  cysW (LBYS11_18065): sulfate ABC transporter permease subunit CysW [K02047]
  LBYS11_18070: sulfate ABC transporter ATP-binding protein [K02045; EC 7.3.2.3]

## Modules complete in this genome
  Cysteine biosynthesis, serine => cysteine (M00021)
  Assimilatory sulfate reduction, sulfate => H2S (M00176)
